iYL1228 strain model KP12779: Folate Metabolism
Organism: Klebsiella pneumoniae strain KP12779
5 reactions and 4 genes.

reaction | equation | compartment | EC | gene rule | PMID
GCALDD: Glycolaldehyde dehydrogenase | Glycolaldehyde + H2O + Nicotinamide adenine dinucleotide -> Glycolate C2H3O3 + 2 H+ + Nicotinamide adenine dinucleotide - reduced | cytosol | 1.2.1.21 | aldA [KPN_01501] | -
MTHFD: Methylenetetrahydrofolate dehydrogenase (NADP) | 5,10-Methylenetetrahydrofolate + Nicotinamide adenine dinucleotide phosphate <-> 5,10-Methenyltetrahydrofolate + Nicotinamide adenine dinucleotide phosphate - reduced | cytosol | 1.5.1.5 | folD [KPN_00484] | -
MTHFC: Methenyltetrahydrofolate cyclohydrolase | H2O + 5,10-Methenyltetrahydrofolate <-> 10-Formyltetrahydrofolate + H+ | cytosol | 1.5.1.15, 3.5.4.9 | folD [KPN_00484] | -
FTHFD: Formyltetrahydrofolate deformylase | 10-Formyltetrahydrofolate + H2O -> Formate + H+ + 5,6,7,8-Tetrahydrofolate | cytosol | 3.5.1.10 | purU [KPN_02206] | -
MTHFR2: 5,10-methylenetetrahydrofolate reductase (NADH) | 2 H+ + 5,10-Methylenetetrahydrofolate + Nicotinamide adenine dinucleotide - reduced -> 5-Methyltetrahydrofolate + Nicotinamide adenine dinucleotide | cytosol | 1.5.1.20 | metF [KPN_04239] | -

Genes: purU, aldA, folD, metF